One subsystem of The Consensus Genome-Scale Metabolic Model of Yeast (hongzhonglu/digital_cell_course), a genome-scale metabolic model of Saccharomyces cerevisiae S288C: 9 reactions and 8 genes.

reaction | equation | compartment | EC | gene rule | PMID
N-acteylglutamate synthase | acetyl-CoA + L-glutamate <-> CoA + H+ + N-acetyl-L-glutamate | mitochondrion | 2.3.1.1, 2.3.1.35 | ARG2 or ARG7 | -
acetylglutamate kinase | ATP + N-acetyl-L-glutamate -> ADP + N-acetyl-L-gamma-glutamyl phosphate | mitochondrion | 1.2.1.38, 2.7.2.8 | ARG56 | -
N-acetyl-g-glutamyl-phosphate reductase | H+ + N-acetyl-L-gamma-glutamyl phosphate + NADPH -> 2-acetamido-5-oxopentanoate + NADP(+) + phosphate | mitochondrion | 1.2.1.38, 2.7.2.8 | ARG56 | -
acteylornithine transaminase | 2-acetamido-5-oxopentanoate + L-glutamate -> 2-oxoglutarate + N(2)-acetyl-L-ornithine | mitochondrion | 2.6.1.11 | ARG8 | -
ornithine transacetylase | L-glutamate + N(2)-acetyl-L-ornithine -> N-acetyl-L-glutamate + ornithine | mitochondrion | 2.3.1.1, 2.3.1.35 | ARG7 | -
arginase | H2O + L-arginine -> ornithine + urea | cytoplasm | 3.5.3.1 | CAR1 | -
ornithine carbamoyltransferase | carbamoyl phosphate + ornithine -> H+ + L-citrulline + phosphate | cytoplasm | 2.1.3.3 | ARG3 | -
argininosuccinate synthase | ATP + L-aspartate + L-citrulline <-> (N(omega)-L-arginino)succinic acid + AMP + diphosphate + H+ | cytoplasm | 6.3.4.5 | ARG1 | 35347
argininosuccinate lyase | (N(omega)-L-arginino)succinic acid <-> fumarate + L-arginine | cytoplasm | 4.3.2.1 | ARG4 | -

Subsystem: Arginine biosynthesis